A KEGG organism pathway
Organism: Pseudomonas sp. HN11 (Prokaryotes > Bacteria > other Gammaproteobacteria > Pseudomonas)
Projected from a reference pathway through KEGG orthologs, so not all of it need apply to this organism.
Only part of this genome's gene assignments is listed here.

## Reactions
* 5-Carboxy-2-pentenoyl-CoA => (3S)-3-Hydroxyadipyl-CoA. 5-Carboxy-2-pentenoyl-CoA + H2O <=> (3S)-3-Hydroxyadipyl-CoA (R06942, EC 4.2.1.17). Catalysed by 3-hydroxyacyl-CoA dehydrogenase / enoyl-CoA hydratase / 3-hydroxybutyryl-CoA epimerase / enoyl-CoA isomerase: fadB (LVW35_07585).
* (3S)-3-Hydroxyadipyl-CoA => 3-Oxoadipyl-CoA. (3S)-3-Hydroxyadipyl-CoA + NAD+ <=> 3-Oxoadipyl-CoA + NADH + H+ (R06941, EC 1.1.1.35). Catalysed by 3-hydroxyacyl-CoA dehydrogenase / enoyl-CoA hydratase / 3-hydroxybutyryl-CoA epimerase / enoyl-CoA isomerase: fadB.

This pathway is Caprolactam degradation - Pseudomonas sp. HN11.
KEGG pathway pshn00930
Class: Metabolism > Xenobiotics biodegradation and metabolism
